One subsystem of Path2Models BMID000000141182, a genome-scale metabolic model of Sphaerochaeta pleomorpha (strain ATCC BAA-1885 / DSM 22778 / Grapes): 1 reaction and 1 gene.
The model assigns no subsystems; reactions are grouped by the KEGG pathway of their KEGG reaction, so a group may be only a fragment of its pathway. Arrows are two-way because the pipeline did not curate directions.

reaction | equation | compartment | EC | gene rule | PMID
4-Nitrophenyl phosphate phosphohydrolase | H2O + 4-nitrophenyl phosphate <=> H(+) + 4-nitrophenolate + phosphate | intracellular | 3.1.3.1, 3.1.3.2, 3.1.3.41 | SpiGrapes_1962 | -

Subsystem: Aminobenzoate degradation